One subsystem of AGORA2 Escherichia coli MP021017 4, a genome-scale metabolic model of Escherichia coli MP021017 4, version 2.01: 15 reactions and 21 genes.

reaction | equation | compartment | EC | gene rule | PMID
4-amino-5-hydroxymethyl-2-methylpyrimidine synthetase | 5-amino-1-(5-phospho-D-ribosyl)imidazole + H2O -> 4-Amino-5-hydroxymethyl-2-methylpyrimidine + glycolaldehyde + 0.5 O2 + phosphate | cytosol | - | ECMP0210174_RS23435 | -
hydroxymethylpyrimidine kinase (ATP) | 4-Amino-5-hydroxymethyl-2-methylpyrimidine + ATP -> 4-Amino-2-methyl-5-phosphomethylpyrimidine + ADP + H+ | cytosol | 2.7.1.49 | ECMP0210174_RS12605 | -
phosphomethylpyrimidine kinase | 4-Amino-2-methyl-5-phosphomethylpyrimidine + ATP -> 2-Methyl-4-amino-5-hydroxymethylpyrimidine diphosphate + ADP | cytosol | 2.7.4.7 | 1116060.3.2484_18.peg | -
thiamine-phosphate diphosphorylase | 2-Methyl-4-amino-5-hydroxymethylpyrimidine diphosphate + 4-Methyl-5-(2-phosphoethyl)-thiazole + H+ -> Diphosphate + Thiamin monophosphate | cytosol | 2.5.1.3 | ECMP0210174_RS23430 | -
Thiamin Phosphatase | H2O + Thiamin monophosphate -> phosphate + Thiamin | cytosol | 3.1.3.1, 3.1.3.100, 3.1.3.2 | WP_001301338.1 | -
thiamine kinase | ATP + Thiamin -> ADP + H+ + Thiamin monophosphate | cytosol | 2.7.1.89 | WP_001409060.1 or ECMP0210174_RS06530 | -
thiamine-phosphate kinase | ATP + Thiamin monophosphate -> ADP + Thiamine diphosphate | cytosol | 2.7.4.16 | ECMP0210174_RS02800 | -
Thiamine-phosphate diphosphorylase | 2-Methyl-4-amino-5-hydroxymethylpyrimidine diphosphate + 4-Methyl-5-[2-(phosphonooxy)ethyl]-1,3-thiazole-2-carboxylate + 2 H+ <-> CO2 + Diphosphate + Thiamin monophosphate | cytosol | - | 1116060.3.4668_5.peg | -
thiaminase | H2O + Thiamin -> 4-Amino-5-hydroxymethyl-2-methylpyrimidine + 4-Methyl-5-(2-hydroxyethyl)-thiazole + H+ | cytosol | 3.5.99.2 | WP_001237072.1 or WP_001411770.1 or ECMP0210174_RS03945 | -
hydroxyethylthiazole kinase | 4-Methyl-5-(2-hydroxyethyl)-thiazole + ATP -> 4-Methyl-5-(2-phosphoethyl)-thiazole + ADP + H+ | cytosol | 2.7.1.50 | ECMP0210174_RS12610 or WP_001195566.1 | -
4-amino-2-methyl-5-phosphomethylpyrimidine synthetase | 5-amino-1-(5-phospho-D-ribosyl)imidazole + H2O + NAD+ -> 4-Amino-2-methyl-5-phosphomethylpyrimidine + 2 Formate + 3 H+ + NADH | cytosol | - | - | -
4-amino-2-methyl-5-phosphomethylpyrimidine synthetase | 5-amino-1-(5-phospho-D-ribosyl)imidazole + S-Adenosyl-L-methionine -> 4-Amino-2-methyl-5-phosphomethylpyrimidine + carbon monoxide + 5-Deoxyadenosine + Formate + 2 H+ + L-methionine | cytosol | - | 1116060.3.4669_16.peg | -
tRNA uracil 4-sulfurtransferase | Adenylyl-[ThiS protein] + S-sulfanylcysteine-[IscS protein] + NADPH <-> AMP + HS-[IscS protein] + NADP+ + Thiocarboxy-[ThiS protein] | cytosol | - | 1116060.3.552_21.peg | -
Thiazole synthase | 1-deoxy-D-xylulose 5-phosphate + Iminoglycine + Thiocarboxy-[ThiS protein] <-> 2-[(2R,5Z)-2-Carboxy-4-methylthiazol-5(2H)-ylidene]ethyl phosphate + 2 H2O + H+ + [ThiS protein] | cytosol | - | 1116060.3.4665.peg | -
thiazole phosphate synthesis | ATP + L-cysteine + 1-deoxy-D-xylulose 5-phosphate + L-tyrosine -> 4-Hydroxy-benzyl alcohol + 4-Methyl-5-(2-phosphoethyl)-thiazole + L-alanine + AMP + CO2 + H2O + H+ + Diphosphate | cytosol | - | ECMP0210174_RS23415 and ECMP0210174_RS23425 and unknown gene and ECMP0210174_RS23420 and WP_000144556.1 and unknown gene | -

Genes: ECMP0210174_RS23435, 1116060.3.4669_16.peg, 1116060.3.4665.peg, ECMP0210174_RS12610, WP_001195566.1, ECMP0210174_RS12605, 1116060.3.2484_18.peg, 1116060.3.552_21.peg, WP_001301338.1, ECMP0210174_RS23415, ECMP0210174_RS23425, ECMP0210174_RS23420, WP_000144556.1, WP_001409060.1, ECMP0210174_RS06530, WP_001237072.1, WP_001411770.1, ECMP0210174_RS03945, ECMP0210174_RS02800, ECMP0210174_RS23430, 1116060.3.4668_5.peg

Subsystem: Thiamine metabolism